One subsystem of Psychrobacter_cryohalolentis_S24_bc20__testmultiplegenomes.RAST.fbamodel (TheMEMOLab/SalmonMicrobialGenomeAtlas_SMGA), a genome-scale metabolic model of Psychrobacter cryohalolentis: 26 reactions and 29 genes.
The model file names no subsystems; reactions are grouped by the subsystem or pathway that their identifiers have in BiGG, VMH, KEGG or MetaCyc, so a group may be only a fragment of its pathway.

reaction | equation | compartment | EC | gene rule | PMID
ATP:L-aspartate 4-phosphotransferase | ATP + L-Aspartate <=> ADP + 4-Phospho-L-aspartate | cytosol_0 | 2.7.2.4 | Psychrobacter_cryohalolentis_S24_bc20__testmultiplegenomes.RAST.CDS.1780 | -
L-Aspartate-4-semialdehyde:NADP+ oxidoreductase (phosphorylating) | NADPH + H+ + 4-Phospho-L-aspartate => NADP + Phosphate + L-Aspartate4-semialdehyde | cytosol_0 | 1.2.1.11 | Psychrobacter_cryohalolentis_S24_bc20__testmultiplegenomes.RAST.CDS.1844 | -
L-Homoserine:NAD+ oxidoreductase | NAD + L-Homoserine <=> NADH + H+ + L-Aspartate4-semialdehyde | cytosol_0 | 1.1.1.3 | Psychrobacter_cryohalolentis_S24_bc20__testmultiplegenomes.RAST.CDS.305 | -
L-Homoserine:NADP+ oxidoreductase | NADP + L-Homoserine <=> NADPH + H+ + L-Aspartate4-semialdehyde | cytosol_0 | 1.1.1.3 | Psychrobacter_cryohalolentis_S24_bc20__testmultiplegenomes.RAST.CDS.305 | -
ATP:(R)-glycerate 3-phosphotransferase | ATP + Glycerate => ADP + H+ + 3-Phosphoglycerate | cytosol_0 | 2.7.1.31 | Psychrobacter_cryohalolentis_S24_bc20__testmultiplegenomes.RAST.CDS.1141 | -
3-Phospho-D-glycerate:NAD+ 2-oxidoreductase | NAD + 3-Phosphoglycerate <=> NADH + H+ + 3-Phosphonooxypyruvate | cytosol_0 | 1.1.1.95 | Psychrobacter_cryohalolentis_S24_bc20__testmultiplegenomes.RAST.CDS.450 | -
3-Phosphoserine:2-oxoglutarate aminotransferase | 2-Oxoglutarate + phosphoserine <=> L-Glutamate + 3-Phosphonooxypyruvate | cytosol_0 | 2.6.1.52 | Psychrobacter_cryohalolentis_S24_bc20__testmultiplegenomes.RAST.CDS.1559 | -
Aminoacetone:oxygen oxidoreductase(deaminating)(flavin-containing) | H2O + O2 + Aminoacetone => NH3 + H2O2 + 2-Oxopropanal | cytosol_0 | 1.4.3.21, 1.4.3.4 | Psychrobacter_cryohalolentis_S24_bc20__testmultiplegenomes.RAST.CDS.799 | -
D-Glycerate:NADP+ 2-oxidoreductase | NADP + Glycerate <=> NADPH + H+ + Hydroxypyruvate | cytosol_0 | 1.1.1.79, 1.1.1.81 | Psychrobacter_cryohalolentis_S24_bc20__testmultiplegenomes.RAST.CDS.2479 | -
D Glycerate NAD plus 2 oxidoreductase | NAD + Glycerate <=> NADH + H+ + Hydroxypyruvate | cytosol_0 | 1.1.1.26, 1.1.1.29, 1.1.1.81 | Psychrobacter_cryohalolentis_S24_bc20__testmultiplegenomes.RAST.CDS.2479 | -
ATP:L-homoserine O-phosphotransferase | ATP + L-Homoserine => ADP + H+ + O-Phospho-L-homoserine | cytosol_0 | 2.7.1.39 | Psychrobacter_cryohalolentis_S24_bc20__testmultiplegenomes.RAST.CDS.2570 | -
O phospho L homoserine phosphate lyase adding waterL threonine forming | H2O + O-Phospho-L-homoserine => Phosphate + L-Threonine | cytosol_0 | 4.2.3.1, 4.2.99.2 | Psychrobacter_cryohalolentis_S24_bc20__testmultiplegenomes.RAST.CDS.2645 | -
L threonine ammonia lyase 2 oxobutanoate forming | L-Threonine => NH3 + 2-Oxobutyrate | cytosol_0 | 4.3.1.19 | Psychrobacter_cryohalolentis_S24_bc20__testmultiplegenomes.RAST.CDS.1594 | -
O phospho L serine phosphohydrolase | H2O + phosphoserine => Phosphate + L-Serine | cytosol_0 | 3.1.3.3 | Psychrobacter_cryohalolentis_S24_bc20__testmultiplegenomes.RAST.CDS.910 or Psychrobacter_cryohalolentis_S24_bc20__testmultiplegenomes.RAST.CDS.2323 | -
L-serine ammonia-lyase | L-Serine => NH3 + Pyruvate | cytosol_0 | 4.2.1.13, 4.3.1.17, 4.3.1.19 | (Psychrobacter_cryohalolentis_S24_bc20__testmultiplegenomes.RAST.CDS.1326 and Psychrobacter_cryohalolentis_S24_bc20__testmultiplegenomes.RAST.CDS.1326) or Psychrobacter_cryohalolentis_S24_bc20__testmultiplegenomes.RAST.CDS.1594 | -
5,10-Methylenetetrahydrofolate:glycine hydroxymethyltransferase | H2O + Glycine + 5-10-Methylenetetrahydrofolate <=> L-Serine + Tetrahydrofolate | cytosol_0 | 2.1.2.1 | Psychrobacter_cryohalolentis_S24_bc20__testmultiplegenomes.RAST.CDS.353 | -
L serine hydro lyase adding 1 C indol 3 ylglycerol 3 phosphate L tryptophan and glyceraldehyde 3 phosphate forming | L-Serine + Indoleglycerol phosphate => H2O + L-Tryptophan + Glyceraldehyde3-phosphate | cytosol_0 | 4.2.1.20 | Psychrobacter_cryohalolentis_S24_bc20__testmultiplegenomes.RAST.CDS.515 and Psychrobacter_cryohalolentis_S24_bc20__testmultiplegenomes.RAST.CDS.514 | -
S aminomethyldihydrolipoylprotein 6S tetrahydrofolate aminomethyltransferase ammonia forming | Tetrahydrofolate + S-Aminomethyldihydrolipoylprotein => NH3 + 5-10-Methylenetetrahydrofolate + Dihydrolipolprotein | cytosol_0 | 2.1.2.10 | Psychrobacter_cryohalolentis_S24_bc20__testmultiplegenomes.RAST.CDS.878 and Psychrobacter_cryohalolentis_S24_bc20__testmultiplegenomes.RAST.CDS.877 | -
dihydrolipoylprotein:NAD+ oxidoreductase | NAD + Dihydrolipolprotein <=> NADH + H+ + Lipoylprotein | cytosol_0 | 1.8.1.4 | Psychrobacter_cryohalolentis_S24_bc20__testmultiplegenomes.RAST.CDS.842 | -
glycine lipoylprotein oxidoreductase decarboxylating and acceptor aminomethylating | Glycine + H+ + Lipoylprotein => CO2 + S-Aminomethyldihydrolipoylprotein | cytosol_0 | 1.4.4.2 | Psychrobacter_cryohalolentis_S24_bc20__testmultiplegenomes.RAST.CDS.874 | -
D-serine ammonia-lyase | D-Serine => NH3 + Pyruvate | cytosol_0 | 4.3.1.18 | Psychrobacter_cryohalolentis_S24_bc20__testmultiplegenomes.RAST.CDS.1007 | -
choline dehydrogenase | NAD + Choline <=> NADH + H+ + Betaine aldehyde | cytosol_0 | 1.1.1.1 | Psychrobacter_cryohalolentis_S24_bc20__testmultiplegenomes.RAST.CDS.949 or (Psychrobacter_cryohalolentis_S24_bc20__testmultiplegenomes.RAST.CDS.983 or Psychrobacter_cryohalolentis_S24_bc20__testmultiplegenomes.RAST.CDS.1553 or Psychrobacter_cryohalolentis_S24_bc20__testmultiplegenomes.RAST.CDS.2579) | -
p-cumic alcohol:NAD+ oxidoreductase | H2O + NAD + Betaine aldehyde => NADH + 2 H+ + BET | cytosol_0 | 1.2.1.8 | Psychrobacter_cryohalolentis_S24_bc20__testmultiplegenomes.RAST.CDS.948 | -
p-Cumic alcohol:NADP+ oxidoreductase | H2O + NADP + Betaine aldehyde => NADPH + 2 H+ + BET | cytosol_0 | 1.2.1.8 | Psychrobacter_cryohalolentis_S24_bc20__testmultiplegenomes.RAST.CDS.948 | -
Acetyl CoA glycine C acetyltransferase | Acetyl-CoA + Glycine => CoA + L-2-Amino-acetoacetate | cytosol_0 | 2.3.1.29 | Psychrobacter_cryohalolentis_S24_bc20__testmultiplegenomes.RAST.CDS.1490 or Psychrobacter_cryohalolentis_S24_bc20__testmultiplegenomes.RAST.CDS.1489 | -
Succinyl-CoA:glycine C-succinyl-transferase(decarboxylating) | Succinyl-CoA + Glycine + H+ => CO2 + CoA + 5-Aminolevulinate | cytosol_0 | 2.3.1.37 | unknown gene | -

Genes: Psychrobacter_cryohalolentis_S24_bc20__testmultiplegenomes.RAST.CDS.842, Psychrobacter_cryohalolentis_S24_bc20__testmultiplegenomes.RAST.CDS.948, Psychrobacter_cryohalolentis_S24_bc20__testmultiplegenomes.RAST.CDS.1326, Psychrobacter_cryohalolentis_S24_bc20__testmultiplegenomes.RAST.CDS.1594, Psychrobacter_cryohalolentis_S24_bc20__testmultiplegenomes.RAST.CDS.1780, Psychrobacter_cryohalolentis_S24_bc20__testmultiplegenomes.RAST.CDS.1141, Psychrobacter_cryohalolentis_S24_bc20__testmultiplegenomes.RAST.CDS.353, Psychrobacter_cryohalolentis_S24_bc20__testmultiplegenomes.RAST.CDS.799, Psychrobacter_cryohalolentis_S24_bc20__testmultiplegenomes.RAST.CDS.305, Psychrobacter_cryohalolentis_S24_bc20__testmultiplegenomes.RAST.CDS.1844, Psychrobacter_cryohalolentis_S24_bc20__testmultiplegenomes.RAST.CDS.2479, Psychrobacter_cryohalolentis_S24_bc20__testmultiplegenomes.RAST.CDS.2570, Psychrobacter_cryohalolentis_S24_bc20__testmultiplegenomes.RAST.CDS.910, Psychrobacter_cryohalolentis_S24_bc20__testmultiplegenomes.RAST.CDS.2323, Psychrobacter_cryohalolentis_S24_bc20__testmultiplegenomes.RAST.CDS.2645, Psychrobacter_cryohalolentis_S24_bc20__testmultiplegenomes.RAST.CDS.874, Psychrobacter_cryohalolentis_S24_bc20__testmultiplegenomes.RAST.CDS.450, Psychrobacter_cryohalolentis_S24_bc20__testmultiplegenomes.RAST.CDS.878, Psychrobacter_cryohalolentis_S24_bc20__testmultiplegenomes.RAST.CDS.877, Psychrobacter_cryohalolentis_S24_bc20__testmultiplegenomes.RAST.CDS.1007, Psychrobacter_cryohalolentis_S24_bc20__testmultiplegenomes.RAST.CDS.949, Psychrobacter_cryohalolentis_S24_bc20__testmultiplegenomes.RAST.CDS.983, Psychrobacter_cryohalolentis_S24_bc20__testmultiplegenomes.RAST.CDS.1553, Psychrobacter_cryohalolentis_S24_bc20__testmultiplegenomes.RAST.CDS.2579, Psychrobacter_cryohalolentis_S24_bc20__testmultiplegenomes.RAST.CDS.515, Psychrobacter_cryohalolentis_S24_bc20__testmultiplegenomes.RAST.CDS.514, Psychrobacter_cryohalolentis_S24_bc20__testmultiplegenomes.RAST.CDS.1490, Psychrobacter_cryohalolentis_S24_bc20__testmultiplegenomes.RAST.CDS.1489, Psychrobacter_cryohalolentis_S24_bc20__testmultiplegenomes.RAST.CDS.1559

Subsystem: Glycine, serine and threonine metabolism